Tyrosine metabolism - Pseudonocardia sp. EC080610-09
KEGG pathway pseq00350
Organism: Pseudonocardia sp. EC080610-09 (Prokaryotes > Bacteria > Actinomycetota > Pseudonocardia)
Derived from the reference map by orthology, which does not show that the pathway is active here.
Class: Metabolism > Amino acid metabolism

[Tyrosine degradation, tyrosine => homogentisate (module M00044, partly present)]
1. L-Tyrosine <=> 3-(4-Hydroxyphenyl)pyruvate. L-Tyrosine + 2-Oxoglutarate <=> 3-(4-Hydroxyphenyl)pyruvate + L-Glutamate (R00734, EC 2.6.1.9). Catalysed by histidinol-phosphate aminotransferase: AD006_22510, AD006_04595, AD006_23030.
2. 3-(4-Hydroxyphenyl)pyruvate => Homogentisate. 3-(4-Hydroxyphenyl)pyruvate + Oxygen <=> Homogentisate + CO2 (R02521, EC 1.13.11.27). Catalysed by 4-hydroxyphenylpyruvate dioxygenase: AD006_07595.
3. Homogentisate => 4-Maleylacetoacetate. Homogentisate + Oxygen <=> 4-Maleylacetoacetate (R02519, EC 1.13.11.5). Catalysed by homogentisate 1,2-dioxygenase: AD006_24685, AD006_07585.
4. 4-Maleylacetoacetate => 4-Fumarylacetoacetate. Reaction R03181. No gene is listed for this step.
5. 4-Fumarylacetoacetate => Acetoacetate + Fumarate. Acetoacetate + Fumarate <=> 4-Fumarylacetoacetate + H2O (R01364, EC 3.7.1.2). Catalysed by fumarylacetoacetase: AD006_24675, AD006_02585.

[Further reactions]
* Tyramine => 4-Hydroxyphenylacetaldehyde. Tyramine + H2O + Oxygen <=> 4-Hydroxyphenylacetaldehyde + Ammonia + Hydrogen peroxide (R02382, EC 1.4.3.21). Catalysed by primary-amine oxidase: AD006_24050, AD006_15795.
* 2,5-Dihydroxybenzoate => Maleylpyruvate. 2,5-Dihydroxybenzoate + Oxygen <=> Maleylpyruvate (R02656, EC 1.13.11.4). Catalysed by gentisate 1,2-dioxygenase: AD006_31235.
* Maleylpyruvate <=> 3-Fumarylpyruvate (R03868, EC 5.2.1.4). Catalysed by maleylpyruvate isomerase: AD006_23490.
* 3-Fumarylpyruvate => Pyruvate + Fumarate. 3-Fumarylpyruvate + H2O <=> Fumarate + Pyruvate (R01085, EC 3.7.1.5). Catalysed by acylpyruvate hydrolase: AD006_23495.
* 4-Hydroxyphenylacetate => 3,4-Dihydroxyphenylacetate. 4-Hydroxyphenylacetate + Oxygen + NADH + H+ <=> 3,4-Dihydroxyphenylacetate + NAD+ + H2O (R02698, EC 1.14.14.9). Catalysed by 4-hydroxyphenylacetate 3-monooxygenase: AD006_04400.
* 2,4-Dihydroxyhept-2-enedioate => Succinate semialdehyde. Succinate semialdehyde + Pyruvate <=> 2,4-Dihydroxyhept-2-enedioate (R01647, EC 4.1.2.52). Catalysed by 4-hydroxy-2-oxoheptanedioate aldolase: AD006_20110, AD006_12520, AD006_22090, AD006_13560.
* Succinate semialdehyde => Succinate. Succinate semialdehyde + NAD+ + H2O <=> Succinate + NADH + H+ (R00713, EC 1.2.1.16). Catalysed by succinate-semialdehyde dehydrogenase / glutarate-semialdehyde dehydrogenase: AD006_25095, AD006_17735, AD006_18495.
* Succinate semialdehyde => Succinate. Succinate semialdehyde + NADP+ + H2O <=> Succinate + NADPH + H+ (R00714, EC 1.2.1.16, 1.2.1.79). Catalysed by succinate-semialdehyde dehydrogenase / glutarate-semialdehyde dehydrogenase: AD006_25095, AD006_17735, AD006_18495.
* Dopamine => 3,4-Dihydroxyphenylacetaldehyde. Dopamine + H2O + Oxygen <=> 3,4-Dihydroxyphenylacetaldehyde + Ammonia + Hydrogen peroxide (R04300, EC 1.4.3.21). Catalysed by primary-amine oxidase: AD006_24050, AD006_15795.
* 3-Hydroxyphenylacetate => 3,4-Dihydroxyphenylacetate. 3-Hydroxyphenylacetate + Oxygen + NADH + H+ <=> 3,4-Dihydroxyphenylacetate + NAD+ + H2O (R03299, EC 1.14.14.9). Catalysed by 4-hydroxyphenylacetate 3-monooxygenase: AD006_04400.
* 3,4-Dihydroxyphenylethyleneglycol <=> 3,4-Dihydroxymandelaldehyde. 3,4-Dihydroxyphenylethyleneglycol + NAD+ <=> 3,4-Dihydroxymandelaldehyde + NADH + H+ (R04880, EC 1.1.1.1). Catalysed by alcohol dehydrogenase, propanol-preferring: AD006_12235.
